Path2Models BMID000000141664: Carbon fixation pathways in prokaryotes
Organism: Ruminococcus albus (strain ATCC 27210 / DSM 20455 / JCM 14654 / NCDO 2250 / 7)
20 reactions and 27 genes.
The model assigns no subsystems; reactions are grouped by the KEGG pathway of their KEGG reaction, so a group may be only a fragment of its pathway. Arrows are two-way because the pipeline did not curate directions.

- H2O + fumarate(2-) ⇌ (S)-malate in the intracellular. (S)-malate hydro-lyase (fumarate-forming) (EC 4.2.1.2), encoded by Rumal_0350 or Rumal_3058.
- H2O + cis-aconitate(3-) ⇌ isocitrate(3-) in the intracellular. isocitrate hydro-lyase (cis-aconitate-forming) (EC 4.2.1.3), encoded by Rumal_3111.
- CO(2) + 2-oxoglutarate + NADPH ⇌ NADP(+) + isocitrate(3-) in the intracellular. Isocitrate:NADP+ oxidoreductase (decarboxylating) (EC 1.1.1.42), encoded by Rumal_3116.
- (6R)-5,10-methylenetetrahydrofolate + NADP(+) ⇌ (6R)-5,10-methenyltetrahydrofolate + NADPH in the intracellular. 5,10-methylenetetrahydrofolate:NADP+ oxidoreductase (EC 1.5.1.5), encoded by Rumal_3207.
- H2O + (6R)-5,10-methenyltetrahydrofolate ⇌ H(+) + 10-formyltetrahydrofolate(2-) in the intracellular. 5,10-Methenyltetrahydrofolate 5-hydrolase (decyclizing) (EC 3.5.4.9, 6.3.4.3), encoded by Rumal_3207.
- ATP + formate + (6S)-5,6,7,8-tetrahydrofolate ⇌ 10-formyltetrahydrofolate(2-) + ADP + phosphate in the intracellular. Formate:tetrahydrofolate ligase (ADP-forming) (EC 3.5.4.9, 6.3.4.3), encoded by Rumal_2224 or Rumal_0265 or Rumal_0271.
- H2O + cis-aconitate(3-) ⇌ citrate in the intracellular. citrate hydro-lyase (cis-aconitate-forming) (EC 4.2.1.3, 4.2.1.4), encoded by Rumal_3111.
- CoA + citrate + ATP ⇌ acetyl-CoA(4-) + oxaloacetate + ADP + phosphate in the intracellular. acetyl-CoA:oxaloacetate C-acetyltransferase [(pro-S)-carboxymethyl-forming, ADP-phosphorylating] (EC 2.3.3.8, 4.1.3.6), encoded by Rumal_0561.
- diphosphate(3-) + AMP + acetyl-CoA(4-) ⇌ CoA + acetate + ATP in the intracellular. Acetate:CoA ligase (AMP-forming) (EC 6.2.1.1), encoded by Rumal_1280.
- acetyl phosphate(2-) + ADP ⇌ acetate + ATP in the intracellular. ATP:acetate phosphotransferase (EC 2.7.2.1, 2.7.2.15), encoded by Rumal_1651.
- CoA + acetyl phosphate(2-) ⇌ acetyl-CoA(4-) + phosphate in the intracellular. acetyl-CoA:phosphate acetyltransferase (EC 2.3.1.8), encoded by Rumal_0279.
- H(+) + malonyl-CoA(5-) + ADP + phosphate ⇌ acetyl-CoA(4-) + ATP + bicarbonate in the intracellular. Acetyl-CoA:carbon-dioxide ligase (ADP-forming) (EC 6.4.1.2), encoded by Rumal_3145 or Rumal_3148 or Rumal_3149 or Rumal_3150.
- pyruvate + ATP + bicarbonate ⇌ H(+) + oxaloacetate + ADP + phosphate in the intracellular. Pyruvate:carbon-dioxide ligase (ADP-forming) (EC 6.4.1.1), encoded by Rumal_0626 or Rumal_1190.
- H(+) + oxaloacetate + phosphate ⇌ CO(2) + H2O + phosphoenolpyruvate in the intracellular. phosphate:oxaloacetate carboxy-lyase (adding phosphate;phosphoenolpyruvate-forming) (EC 4.1.1.31), encoded by Rumal_1789.
- CO(2) + reduced ferredoxin ⇌ oxidized ferredoxin + H2O + carbon monoxide(1+) in the intracellular. carbon-monoxide,water:ferredoxin oxidoreductase (EC 1.2.7.4), encoded by Rumal_3736.
- H(+) + CO(2) + reduced ferredoxin + acetyl-CoA(4-) ⇌ CoA + oxidized ferredoxin + pyruvate in the intracellular. pyruvate:ferredoxin 2-oxidoreductase (CoA-acetylating) (EC 1.2.7.-, 1.2.7.1), encoded by Rumal_1173 or Rumal_0032.
- pyruvate + ATP + phosphate ⇌ H(+) + diphosphate(3-) + AMP + phosphoenolpyruvate in the intracellular. ATP:pyruvate,phosphate phosphotransferase (EC 2.7.9.1), encoded by Rumal_0315.
- H2O + pyruvate + ATP ⇌ 2 H(+) + AMP + phosphoenolpyruvate + phosphate in the intracellular. ATP:pyruvate,water phosphotransferase (EC 2.7.9.2), encoded by Rumal_3948.
- H(+) + NADH(2-) + (6R)-5,10-methylenetetrahydrofolate ⇌ 5-methyltetrahydrofolate(2-) + NAD(+) in the intracellular. 5-methyltetrahydrofolate:NAD+ oxidoreductase (EC 1.5.1.20), encoded by Rumal_2445 or Rumal_2778.
- H(+) + NADH(2-) + acetoacetyl-CoA(4-) ⇌ (S)-3-hydroxybutanoyl-CoA(4-) + NAD(+) in the intracellular. (S)-3-Hydroxybutanoyl-CoA:NAD+ oxidoreductase (EC 1.1.1.157, 1.1.1.211, 1.1.1.35), encoded by Rumal_1932.